AGORA2 Salmonella enterica subsp enterica serovar Gallinarum str 287 91: Propanoate metabolism
Organism: Salmonella enterica subsp enterica serovar Gallinarum str 287 91
16 reactions and 37 genes.

1. S Propane 1 2 diol dehydratase, EC 4.2.1.28
   (S)-propane-1,2-diol → H2O + Propanal  (cytosol)
   Genes: (SG_RS10455 or WP_001256921.1) or (WP_001090814.1 or SG_RS10465) or (WP_000405052.1 or SG_RS10460)

2. 2-Hydroxybutyrate:NAD+ Oxidoreductase, EC 1.1.1.27
   2-Hydroxybutyrate + NAD+ ⇌ 2-Oxobutanoate + H+ + NADH  (cytosol)
   Genes: SG_RS18925

3. 2-Oxobutanoate formate lyase, EC 2.3.1.54
   2-Oxobutanoate + CoA → Formate + Propanoyl-CoA  (cytosol)
   Genes: (SG_RS04165 or SG_RS16655 or SG_RS15795 or SG_RS04635) or SG_RS15795

4. 2-Methylcitrate Synthase, EC 2.3.3.5
   H2O + Oxaloacetate + Propanoyl-CoA → 2-methylcitrate(3-) + CoA + H+  (cytosol)
   Genes: (SG_RS01905 or WP_000132748.1) or SG_RS20445

5. 2-methylcitrate dehydratase, EC 4.2.1.79
   2-methylcitrate(3-) → (Z)-but-2-ene-1,2,3-tricarboxylate + H2O  (cytosol)
   Genes: WP_001272701.1 or SG_RS01910

6. 2-methylisocitrate dehydratase, EC 4.2.1.99
   (Z)-but-2-ene-1,2,3-tricarboxylate + H2O → (2S,3R)-3-hydroxybutane-1,2,3-tricarboxylate  (cytosol)

7. methylisocitrate lyase, EC 4.1.3.30
   (2S,3R)-3-hydroxybutane-1,2,3-tricarboxylate ⇌ Pyruvate + Succinate  (cytosol)
   Genes: WP_000052230.1 or SG_RS01900

8. Malonyl CoA pyruvate carboxytransferase
   Malonyl-CoA + Pyruvate ⇌ Acetyl-CoA + Oxaloacetate  (cytosol)
   Genes: SG_RS21675

9. S 2 Methyl 3 oxopropanoyl CoA pyruvate carboxyltransferase
   (S)-methylmalonyl-CoA(5-) + Pyruvate ⇌ Oxaloacetate + Propanoyl-CoA  (cytosol)
   Genes: SG_RS21675

10. Phosphate acetyltransferase, EC 2.3.1.8
   phosphate + Propanoyl-CoA → CoA + Propanoyl phosphate  (cytosol)
   Genes: SG_RS11900 or WP_000086697.1 or WP_000582936.1

11. Propionate kinase, EC 2.7.2.1
   ADP + Propanoyl phosphate ⇌ ATP + Propionate  (cytosol)
   Genes: (SG_RS11895 or WP_000095689.1 or WP_000120655.1 or SG_RS15800) or SG_RS15800 or SG_RS10540 or SG_RS15800

12. Acetate Coenzyme A Ligase (ADP-Forming), EC 6.2.1.13
   ATP + CoA + Propionate → ADP + phosphate + Propanoyl-CoA  (cytosol)
   Genes: (SG_RS20820 or WP_000083871.1) and (WP_000010206.1 or SG_RS01915)

13. Acetyl Coenzyme A Synthase (Propionate), EC 6.2.1.17
   ATP + CoA + Propionate → AMP + Propanoyl-CoA + Diphosphate  (cytosol)
   Genes: SG_RS01915 or WP_000010206.1

14. 3-Hydroxypropionate Dehydrogenase, EC 1.1.1.59
   3-hydroxypropionate + NAD+ ⇌ H+ + 3-oxopropanoate + NADH  (cytosol)
   Genes: SG_RS08125

15. 3-Oxopropanoate:NADP+ oxidoreductase (decarboxylating, CoA-acetylating)
   CoA + 3-oxopropanoate + NADP+ ⇌ H+ + Malonyl-CoA + NADPH  (cytosol)
   Genes: WP_000799943.1 or SG_RS19720 or WP_001289141.1

16. Acetoacetyl Coenzyme A:Acetate Coa-Transferase, EC 6.2.1.16
   Acetoacetate + ATP + CoA → Acetoacetyl-CoA + AMP + Diphosphate  (cytosol)
   Genes: (SG_RS06590 or WP_001576028.1) and unknown gene

Genes: SG_RS10455, WP_001256921.1, WP_001090814.1, SG_RS10465, WP_000405052.1, SG_RS10460, SG_RS18925, SG_RS08125, SG_RS06590, WP_001576028.1, SG_RS20820, WP_000083871.1, WP_000010206.1, SG_RS01915, SG_RS21675, WP_001272701.1, SG_RS01910, WP_000052230.1, SG_RS01900, SG_RS01905, WP_000132748.1, SG_RS20445, WP_000799943.1, SG_RS19720, WP_001289141.1, SG_RS04165, SG_RS16655, SG_RS15795, SG_RS04635, SG_RS11895, WP_000095689.1, WP_000120655.1, SG_RS15800, SG_RS10540, SG_RS11900, WP_000086697.1, WP_000582936.1